# Metabolic pathways - Anopheles arabiensis (part 1 of 9)
KEGG pathway aara01100
Organism: Anopheles arabiensis (Eukaryotes > Animals > Insects > Diptera)
The steps and any description are KEGG's general ones. This genome's genes are matched to them by orthology.
Class: Pathway map

Fatty acid biosynthesis, elongation (module M00083, complete in this genome)
1. Acetyl-[acyl-carrier protein] + Malonyl-[acyl-carrier protein] <=> Acetoacetyl-[acp]. Acetyl-[acyl-carrier protein] + Malonyl-[acyl-carrier protein] <=> Acetoacetyl-[acp] + CO2 + Acyl-carrier protein (R04355, EC 2.3.1.179, 2.3.1.85). Catalysed by fatty acid synthase, animal type: FASN3 (120897655), 120901692, 120901693, FASN1 (120902683); 3-oxoacyl-[acyl-carrier-protein] synthase II: 120898125.
2. Acetoacetyl-[acp] <=> (3R)-3-Hydroxybutanoyl-[acyl-carrier protein]. (3R)-3-Hydroxybutanoyl-[acyl-carrier protein] + NADP+ <=> Acetoacetyl-[acp] + NADPH + H+ (R04533, EC 2.3.1.85). Catalysed by fatty acid synthase, animal type: FASN3, 120901692, 120901693, FASN1.
3. (3R)-3-Hydroxybutanoyl-[acyl-carrier protein] <=> But-2-enoyl-[acyl-carrier protein]. (3R)-3-Hydroxybutanoyl-[acyl-carrier protein] <=> But-2-enoyl-[acyl-carrier protein] + H2O (R04428, EC 2.3.1.85). Catalysed by fatty acid synthase, animal type: FASN3, 120901692, 120901693, FASN1.
4. But-2-enoyl-[acyl-carrier protein] <=> Butyryl-[acp]. Butyryl-[acp] + NADP+ <=> But-2-enoyl-[acyl-carrier protein] + NADPH + H+ (R04430, EC 2.3.1.85, 1.3.1.-). Catalysed by fatty acid synthase, animal type: FASN3, 120901692, 120901693, FASN1; mitochondrial enoyl-[acyl-carrier protein] reductase / trans-2-enoyl-CoA reductase: 120902700.
5. Butyryl-[acp] + Malonyl-[acyl-carrier protein] <=> 3-Oxohexanoyl-[acp]. Butyryl-[acp] + Malonyl-[acyl-carrier protein] <=> 3-Oxohexanoyl-[acp] + CO2 + Acyl-carrier protein (R04952, EC 2.3.1.179, 2.3.1.85). Catalysed by fatty acid synthase, animal type: FASN3, 120901692, 120901693, FASN1; 3-oxoacyl-[acyl-carrier-protein] synthase II: 120898125.
6. 3-Oxohexanoyl-[acp] <=> (3R)-3-Hydroxyhexanoyl-[acyl-carrier protein]. (3R)-3-Hydroxyhexanoyl-[acyl-carrier protein] + NADP+ <=> 3-Oxohexanoyl-[acp] + NADPH + H+ (R04953, EC 2.3.1.85). Catalysed by fatty acid synthase, animal type: FASN3, 120901692, 120901693, FASN1.
7. (3R)-3-Hydroxyhexanoyl-[acyl-carrier protein] <=> trans-Hex-2-enoyl-[acp]. (3R)-3-Hydroxyhexanoyl-[acyl-carrier protein] <=> trans-Hex-2-enoyl-[acp] + H2O (R04954, EC 2.3.1.85). Catalysed by fatty acid synthase, animal type: FASN3, 120901692, 120901693, FASN1.
8. trans-Hex-2-enoyl-[acp] <=> Hexanoyl-[acp]. Hexanoyl-[acp] + NADP+ <=> trans-Hex-2-enoyl-[acp] + NADPH + H+ (R04956, EC 2.3.1.85, 1.3.1.-). Catalysed by fatty acid synthase, animal type: FASN3, 120901692, 120901693, FASN1; mitochondrial enoyl-[acyl-carrier protein] reductase / trans-2-enoyl-CoA reductase: 120902700.
9. Hexanoyl-[acp] + Malonyl-[acyl-carrier protein] <=> 3-Oxooctanoyl-[acp]. Hexanoyl-[acp] + Malonyl-[acyl-carrier protein] <=> 3-Oxooctanoyl-[acp] + CO2 + Acyl-carrier protein (R04957, EC 2.3.1.179, 2.3.1.85). Catalysed by fatty acid synthase, animal type: FASN3, 120901692, 120901693, FASN1; 3-oxoacyl-[acyl-carrier-protein] synthase II: 120898125.
10. 3-Oxooctanoyl-[acp] <=> (3R)-3-Hydroxyoctanoyl-[acyl-carrier protein]. (3R)-3-Hydroxyoctanoyl-[acyl-carrier protein] + NADP+ <=> 3-Oxooctanoyl-[acp] + NADPH + H+ (R04536, EC 2.3.1.85). Catalysed by fatty acid synthase, animal type: FASN3, 120901692, 120901693, FASN1.
11. (3R)-3-Hydroxyoctanoyl-[acyl-carrier protein] <=> trans-Oct-2-enoyl-[acp]. (3R)-3-Hydroxyoctanoyl-[acyl-carrier protein] <=> trans-Oct-2-enoyl-[acp] + H2O (R04537, EC 2.3.1.85). Catalysed by fatty acid synthase, animal type: FASN3, 120901692, 120901693, FASN1.
12. trans-Oct-2-enoyl-[acp] <=> Octanoyl-[acp]. Octanoyl-[acp] + NADP+ <=> trans-Oct-2-enoyl-[acp] + NADPH + H+ (R04959, EC 2.3.1.85, 1.3.1.-). Catalysed by fatty acid synthase, animal type: FASN3, 120901692, 120901693, FASN1; mitochondrial enoyl-[acyl-carrier protein] reductase / trans-2-enoyl-CoA reductase: 120902700.
13. Octanoyl-[acp] + Malonyl-[acyl-carrier protein] <=> 3-Oxodecanoyl-[acp]. Octanoyl-[acp] + Malonyl-[acyl-carrier protein] <=> 3-Oxodecanoyl-[acp] + CO2 + Acyl-carrier protein (R04960, EC 2.3.1.179, 2.3.1.85). Catalysed by fatty acid synthase, animal type: FASN3, 120901692, 120901693, FASN1; 3-oxoacyl-[acyl-carrier-protein] synthase II: 120898125.
14. 3-Oxodecanoyl-[acp] <=> (3R)-3-Hydroxydecanoyl-[acyl-carrier protein]. (3R)-3-Hydroxydecanoyl-[acyl-carrier protein] + NADP+ <=> 3-Oxodecanoyl-[acp] + NADPH (R04534, EC 2.3.1.85). Catalysed by fatty acid synthase, animal type: FASN3, 120901692, 120901693, FASN1.
15. (3R)-3-Hydroxydecanoyl-[acyl-carrier protein] <=> trans-Dec-2-enoyl-[acp]. (3R)-3-Hydroxydecanoyl-[acyl-carrier protein] <=> trans-Dec-2-enoyl-[acp] + H2O (R04535, EC 2.3.1.85). Catalysed by fatty acid synthase, animal type: FASN3, 120901692, 120901693, FASN1.
16. trans-Dec-2-enoyl-[acp] <=> Decanoyl-[acp]. Decanoyl-[acp] + NADP+ <=> trans-Dec-2-enoyl-[acp] + NADPH + H+ (R04962, EC 2.3.1.85, 1.3.1.-). Catalysed by fatty acid synthase, animal type: FASN3, 120901692, 120901693, FASN1; mitochondrial enoyl-[acyl-carrier protein] reductase / trans-2-enoyl-CoA reductase: 120902700.
17. Decanoyl-[acp] + Malonyl-[acyl-carrier protein] <=> 3-Oxododecanoyl-[acp]. Decanoyl-[acp] + Malonyl-[acyl-carrier protein] <=> 3-Oxododecanoyl-[acp] + CO2 + Acyl-carrier protein (R04963, EC 2.3.1.179, 2.3.1.85). Catalysed by fatty acid synthase, animal type: FASN3, 120901692, 120901693, FASN1; 3-oxoacyl-[acyl-carrier-protein] synthase II: 120898125.
18. 3-Oxododecanoyl-[acp] <=> (3R)-3-Hydroxydodecanoyl-[acyl-carrier protein]. (3R)-3-Hydroxydodecanoyl-[acyl-carrier protein] + NADP+ <=> 3-Oxododecanoyl-[acp] + NADPH + H+ (R04964, EC 2.3.1.85). Catalysed by fatty acid synthase, animal type: FASN3, 120901692, 120901693, FASN1.
19. (3R)-3-Hydroxydodecanoyl-[acyl-carrier protein] <=> trans-Dodec-2-enoyl-[acp]. (3R)-3-Hydroxydodecanoyl-[acyl-carrier protein] <=> trans-Dodec-2-enoyl-[acp] + H2O (R04965, EC 2.3.1.85). Catalysed by fatty acid synthase, animal type: FASN3, 120901692, 120901693, FASN1.
20. trans-Dodec-2-enoyl-[acp] <=> Dodecanoyl-[acyl-carrier protein]. Dodecanoyl-[acyl-carrier protein] + NADP+ <=> trans-Dodec-2-enoyl-[acp] + NADPH + H+ (R04725, EC 2.3.1.85, 1.3.1.-). Catalysed by fatty acid synthase, animal type: FASN3, 120901692, 120901693, FASN1; mitochondrial enoyl-[acyl-carrier protein] reductase / trans-2-enoyl-CoA reductase: 120902700.
21. Dodecanoyl-[acyl-carrier protein] + Malonyl-[acyl-carrier protein] <=> 3-Oxotetradecanoyl-[acp]. Dodecanoyl-[acyl-carrier protein] + Malonyl-[acyl-carrier protein] <=> 3-Oxotetradecanoyl-[acp] + CO2 + Acyl-carrier protein (R04726, EC 2.3.1.179, 2.3.1.85). Catalysed by fatty acid synthase, animal type: FASN3, 120901692, 120901693, FASN1; 3-oxoacyl-[acyl-carrier-protein] synthase II: 120898125.
22. 3-Oxotetradecanoyl-[acp] <=> (3R)-3-Hydroxytetradecanoyl-[acyl-carrier protein]. (3R)-3-Hydroxytetradecanoyl-[acyl-carrier protein] + NADP+ <=> 3-Oxotetradecanoyl-[acp] + NADPH + H+ (R04566, EC 2.3.1.85). Catalysed by fatty acid synthase, animal type: FASN3, 120901692, 120901693, FASN1.
23. (3R)-3-Hydroxytetradecanoyl-[acyl-carrier protein] <=> trans-Tetradec-2-enoyl-[acp]. (3R)-3-Hydroxytetradecanoyl-[acyl-carrier protein] <=> trans-Tetradec-2-enoyl-[acp] + H2O (R04568, EC 2.3.1.85). Catalysed by fatty acid synthase, animal type: FASN3, 120901692, 120901693, FASN1.
24. trans-Tetradec-2-enoyl-[acp] <=> Tetradecanoyl-[acp]. Tetradecanoyl-[acp] + NADP+ <=> trans-Tetradec-2-enoyl-[acp] + NADPH + H+ (R04967, EC 2.3.1.85, 1.3.1.-). Catalysed by fatty acid synthase, animal type: FASN3, 120901692, 120901693, FASN1; mitochondrial enoyl-[acyl-carrier protein] reductase / trans-2-enoyl-CoA reductase: 120902700.
25. Tetradecanoyl-[acp] + Malonyl-[acyl-carrier protein] <=> 3-Oxohexadecanoyl-[acp]. Tetradecanoyl-[acp] + Malonyl-[acyl-carrier protein] <=> 3-Oxohexadecanoyl-[acp] + CO2 + Acyl-carrier protein (R04968, EC 2.3.1.179, 2.3.1.85). Catalysed by fatty acid synthase, animal type: FASN3, 120901692, 120901693, FASN1; 3-oxoacyl-[acyl-carrier-protein] synthase II: 120898125.
26. 3-Oxohexadecanoyl-[acp] <=> (3R)-3-Hydroxypalmitoyl-[acyl-carrier protein]. (3R)-3-Hydroxypalmitoyl-[acyl-carrier protein] + NADP+ <=> 3-Oxohexadecanoyl-[acp] + NADPH + H+ (R04543, EC 2.3.1.85). Catalysed by fatty acid synthase, animal type: FASN3, 120901692, 120901693, FASN1.
27. (3R)-3-Hydroxypalmitoyl-[acyl-carrier protein] <=> trans-Hexadec-2-enoyl-[acp]. (3R)-3-Hydroxypalmitoyl-[acyl-carrier protein] <=> trans-Hexadec-2-enoyl-[acp] + H2O (R04544, EC 2.3.1.85). Catalysed by fatty acid synthase, animal type: FASN3, 120901692, 120901693, FASN1.
28. trans-Hexadec-2-enoyl-[acp] <=> Hexadecanoyl-[acp]. Hexadecanoyl-[acp] + NADP+ <=> trans-Hexadec-2-enoyl-[acp] + NADPH + H+ (R04970, EC 2.3.1.85, 1.3.1.-). Catalysed by fatty acid synthase, animal type: FASN3, 120901692, 120901693, FASN1; mitochondrial enoyl-[acyl-carrier protein] reductase / trans-2-enoyl-CoA reductase: 120902700.

beta-Oxidation (module M00087, complete in this genome)
1. Palmitoyl-CoA <=> trans-Hexadec-2-enoyl-CoA. Palmitoyl-CoA + FAD <=> trans-Hexadec-2-enoyl-CoA + FADH2 (R01279, EC 1.3.3.6, 1.3.8.7, 1.3.8.9). Catalysed by acyl-CoA oxidase: 120900975, 120901548, 120902981, Acox3 (120903367), 120905174; acyl-CoA dehydrogenase: Mcad (120898570); very long chain acyl-CoA dehydrogenase: 120901834, 120902053, Acadvl (120902103), 120904618.
2. trans-Hexadec-2-enoyl-CoA <=> (S)-3-Hydroxyhexadecanoyl-CoA. (S)-3-Hydroxyhexadecanoyl-CoA <=> trans-Hexadec-2-enoyl-CoA + H2O (R04738, EC 4.2.1.17). Catalysed by enoyl-CoA hydratase: Echs1 (120902701); enoyl-CoA hydratase / long-chain 3-hydroxyacyl-CoA dehydrogenase: Mtpalpha (120899980).
3. (S)-3-Hydroxyhexadecanoyl-CoA <=> 3-Oxopalmitoyl-CoA. (S)-3-Hydroxyhexadecanoyl-CoA + NAD+ <=> 3-Oxopalmitoyl-CoA + NADH + H+ (R04737, EC 1.1.1.211, 1.1.1.35). Catalysed by 3-hydroxyacyl-CoA dehydrogenase: 120900043, 120900044; enoyl-CoA hydratase / long-chain 3-hydroxyacyl-CoA dehydrogenase: Mtpalpha.
4. 3-Oxopalmitoyl-CoA <=> Tetradecanoyl-CoA + Acetyl-CoA. Tetradecanoyl-CoA + Acetyl-CoA <=> CoA + 3-Oxopalmitoyl-CoA (R03991, EC 2.3.1.16). Catalysed by acetyl-CoA acyltransferase 2: yip2 (120896053); acetyl-CoA acyltransferase: Mtpbeta (120904200).
5. Tetradecanoyl-CoA <=> trans-Tetradec-2-enoyl-CoA. Tetradecanoyl-CoA + FAD <=> trans-Tetradec-2-enoyl-CoA + FADH2 (R03990, EC 1.3.3.6, 1.3.8.7, 1.3.8.9). Catalysed by acyl-CoA oxidase: 120900975, 120901548, 120902981, Acox3, 120905174; acyl-CoA dehydrogenase: Mcad; very long chain acyl-CoA dehydrogenase: 120901834, 120902053, Acadvl, 120904618.
6. trans-Tetradec-2-enoyl-CoA <=> (S)-3-Hydroxytetradecanoyl-CoA. (S)-3-Hydroxytetradecanoyl-CoA <=> trans-Tetradec-2-enoyl-CoA + H2O (R04740, EC 4.2.1.17). Catalysed by enoyl-CoA hydratase: Echs1; enoyl-CoA hydratase / long-chain 3-hydroxyacyl-CoA dehydrogenase: Mtpalpha.
7. (S)-3-Hydroxytetradecanoyl-CoA <=> 3-Oxotetradecanoyl-CoA. (S)-3-Hydroxytetradecanoyl-CoA + NAD+ <=> 3-Oxotetradecanoyl-CoA + NADH (R04739, EC 1.1.1.211, 1.1.1.35). Catalysed by 3-hydroxyacyl-CoA dehydrogenase: 120900043, 120900044; enoyl-CoA hydratase / long-chain 3-hydroxyacyl-CoA dehydrogenase: Mtpalpha.
8. 3-Oxotetradecanoyl-CoA <=> Lauroyl-CoA + Acetyl-CoA. Lauroyl-CoA + Acetyl-CoA <=> CoA + 3-Oxotetradecanoyl-CoA (R03858, EC 2.3.1.16). Catalysed by acetyl-CoA acyltransferase 2: yip2; acetyl-CoA acyltransferase: Mtpbeta.
9. Lauroyl-CoA <=> 2-trans-Dodecenoyl-CoA. Lauroyl-CoA + FAD <=> 2-trans-Dodecenoyl-CoA + FADH2 (R03857, EC 1.3.3.6, 1.3.8.7). Catalysed by acyl-CoA oxidase: 120900975, 120901548, 120902981, Acox3, 120905174; acyl-CoA dehydrogenase: Mcad.
10. 2-trans-Dodecenoyl-CoA <=> (S)-3-Hydroxydodecanoyl-CoA. (S)-3-Hydroxydodecanoyl-CoA <=> 2-trans-Dodecenoyl-CoA + H2O (R04170, EC 4.2.1.17). Catalysed by enoyl-CoA hydratase: Echs1; enoyl-CoA hydratase / long-chain 3-hydroxyacyl-CoA dehydrogenase: Mtpalpha.
11. (S)-3-Hydroxydodecanoyl-CoA <=> 3-Oxododecanoyl-CoA. (S)-3-Hydroxydodecanoyl-CoA + NAD+ <=> 3-Oxododecanoyl-CoA + NADH + H+ (R04741, EC 1.1.1.211, 1.1.1.35). Catalysed by 3-hydroxyacyl-CoA dehydrogenase: 120900043, 120900044; enoyl-CoA hydratase / long-chain 3-hydroxyacyl-CoA dehydrogenase: Mtpalpha.
12. 3-Oxododecanoyl-CoA <=> Decanoyl-CoA + Acetyl-CoA. Decanoyl-CoA + Acetyl-CoA <=> CoA + 3-Oxododecanoyl-CoA (R04742, EC 2.3.1.16). Catalysed by acetyl-CoA acyltransferase 2: yip2; acetyl-CoA acyltransferase: Mtpbeta.
13. Decanoyl-CoA <=> trans-Dec-2-enoyl-CoA. Decanoyl-CoA + FAD <=> trans-Dec-2-enoyl-CoA + FADH2 (R04754, EC 1.3.3.6, 1.3.8.7). Catalysed by acyl-CoA oxidase: 120900975, 120901548, 120902981, Acox3, 120905174; acyl-CoA dehydrogenase: Mcad.
14. trans-Dec-2-enoyl-CoA <=> (S)-Hydroxydecanoyl-CoA. (S)-Hydroxydecanoyl-CoA <=> trans-Dec-2-enoyl-CoA + H2O (R04744, EC 4.2.1.17). Catalysed by enoyl-CoA hydratase: Echs1; enoyl-CoA hydratase / long-chain 3-hydroxyacyl-CoA dehydrogenase: Mtpalpha.
15. (S)-Hydroxydecanoyl-CoA <=> 3-Oxodecanoyl-CoA. (S)-Hydroxydecanoyl-CoA + NAD+ <=> 3-Oxodecanoyl-CoA + NADH + H+ (R04743, EC 1.1.1.211, 1.1.1.35). Catalysed by 3-hydroxyacyl-CoA dehydrogenase: 120900043, 120900044; enoyl-CoA hydratase / long-chain 3-hydroxyacyl-CoA dehydrogenase: Mtpalpha.
16. 3-Oxodecanoyl-CoA <=> Octanoyl-CoA + Acetyl-CoA. Octanoyl-CoA + Acetyl-CoA <=> CoA + 3-Oxodecanoyl-CoA (R03778, EC 2.3.1.16). Catalysed by acetyl-CoA acyltransferase 2: yip2; acetyl-CoA acyltransferase: Mtpbeta.
17. Octanoyl-CoA <=> trans-Oct-2-enoyl-CoA. Octanoyl-CoA + FAD <=> trans-Oct-2-enoyl-CoA + FADH2 (R03777, EC 1.3.3.6, 1.3.8.7). Catalysed by acyl-CoA oxidase: 120900975, 120901548, 120902981, Acox3, 120905174; acyl-CoA dehydrogenase: Mcad.
18. trans-Oct-2-enoyl-CoA <=> (S)-3-Hydroxyoctanoyl-CoA. (S)-3-Hydroxyoctanoyl-CoA <=> trans-Oct-2-enoyl-CoA + H2O (R04746, EC 4.2.1.17). Catalysed by enoyl-CoA hydratase: Echs1; enoyl-CoA hydratase / long-chain 3-hydroxyacyl-CoA dehydrogenase: Mtpalpha.
19. (S)-3-Hydroxyoctanoyl-CoA <=> 3-Oxooctanoyl-CoA. (S)-3-Hydroxyoctanoyl-CoA + NAD+ <=> 3-Oxooctanoyl-CoA + NADH + H+ (R04745, EC 1.1.1.211, 1.1.1.35). Catalysed by 3-hydroxyacyl-CoA dehydrogenase: 120900043, 120900044; enoyl-CoA hydratase / long-chain 3-hydroxyacyl-CoA dehydrogenase: Mtpalpha.
20. 3-Oxooctanoyl-CoA <=> Hexanoyl-CoA + Acetyl-CoA. Hexanoyl-CoA + Acetyl-CoA <=> CoA + 3-Oxooctanoyl-CoA (R04747, EC 2.3.1.16). Catalysed by acetyl-CoA acyltransferase 2: yip2; acetyl-CoA acyltransferase: Mtpbeta.
21. Hexanoyl-CoA <=> trans-Hex-2-enoyl-CoA. Hexanoyl-CoA + FAD <=> trans-Hex-2-enoyl-CoA + FADH2 (R04751, EC 1.3.3.6, 1.3.8.1, 1.3.8.5, 1.3.8.7). Catalysed by acyl-CoA oxidase: 120900975, 120901548, 120902981, Acox3, 120905174; butyryl-CoA dehydrogenase: Arc42 (120895270), 120901915; acyl-CoA dehydrogenase: Mcad; short-chain 2-methylacyl-CoA dehydrogenase: 120902866.
22. trans-Hex-2-enoyl-CoA <=> (S)-Hydroxyhexanoyl-CoA. (S)-Hydroxyhexanoyl-CoA <=> trans-Hex-2-enoyl-CoA + H2O (R04749, EC 4.2.1.17). Catalysed by enoyl-CoA hydratase: Echs1; enoyl-CoA hydratase / long-chain 3-hydroxyacyl-CoA dehydrogenase: Mtpalpha.
23. (S)-Hydroxyhexanoyl-CoA <=> 3-Oxohexanoyl-CoA. (S)-Hydroxyhexanoyl-CoA + NAD+ <=> 3-Oxohexanoyl-CoA + NADH + H+ (R04748, EC 1.1.1.211, 1.1.1.35). Catalysed by 3-hydroxyacyl-CoA dehydrogenase: 120900043, 120900044; enoyl-CoA hydratase / long-chain 3-hydroxyacyl-CoA dehydrogenase: Mtpalpha.
24. 3-Oxohexanoyl-CoA <=> Butanoyl-CoA + Acetyl-CoA. Acetyl-CoA + Butanoyl-CoA <=> CoA + 3-Oxohexanoyl-CoA (R01177, EC 2.3.1.16, 2.3.1.9). Catalysed by acetyl-CoA C-acetyltransferase: Acat1 (120900166), Acat2 (120908814); acetyl-CoA acyltransferase 2: yip2; acetyl-CoA acyltransferase: Mtpbeta.
25. Butanoyl-CoA <=> Crotonoyl-CoA. Butanoyl-CoA + FAD <=> FADH2 + Crotonoyl-CoA (R01175, EC 1.3.3.6, 1.3.8.1, 1.3.8.7). Catalysed by acyl-CoA oxidase: 120900975, 120901548, 120902981, Acox3, 120905174; butyryl-CoA dehydrogenase: Arc42, 120901915; acyl-CoA dehydrogenase: Mcad; short-chain 2-methylacyl-CoA dehydrogenase: 120902866.
26. Crotonoyl-CoA <=> (S)-3-Hydroxybutanoyl-CoA. (S)-3-Hydroxybutanoyl-CoA <=> Crotonoyl-CoA + H2O (R03026, EC 4.2.1.17). Catalysed by enoyl-CoA hydratase: Echs1; enoyl-CoA hydratase / long-chain 3-hydroxyacyl-CoA dehydrogenase: Mtpalpha.
27. (S)-3-Hydroxybutanoyl-CoA <=> Acetoacetyl-CoA. (S)-3-Hydroxybutanoyl-CoA + NAD+ <=> Acetoacetyl-CoA + NADH + H+ (R01975, EC 1.1.1.35). Catalysed by 3-hydroxyacyl-CoA dehydrogenase: 120900043, 120900044.
28. Acetoacetyl-CoA <=> Acetyl-CoA. 2 Acetyl-CoA <=> CoA + Acetoacetyl-CoA (R00238, EC 2.3.1.16, 2.3.1.9). Catalysed by acetyl-CoA C-acetyltransferase: Acat1, Acat2; acetyl-CoA acyltransferase 2: yip2; acetyl-CoA acyltransferase: Mtpbeta.

Fatty acid elongation in mitochondria (module M00085, complete in this genome)
1. Acyl-CoA + Acetyl-CoA => 3-Oxoacyl-CoA. Acyl-CoA + Acetyl-CoA <=> CoA + 3-Oxoacyl-CoA (R00391, EC 2.3.1.16). Catalysed by acetyl-CoA acyltransferase 2: yip2; acetyl-CoA acyltransferase: Mtpbeta.
2. 3-Oxoacyl-CoA => (3S)-3-Hydroxyacyl-CoA. (3S)-3-Hydroxyacyl-CoA + NAD+ <=> 3-Oxoacyl-CoA + NADH + H+ (R01778, EC 1.1.1.211, 1.1.1.35). Catalysed by 3-hydroxyacyl-CoA dehydrogenase: 120900043, 120900044; enoyl-CoA hydratase / long-chain 3-hydroxyacyl-CoA dehydrogenase: Mtpalpha.
3. (3S)-3-Hydroxyacyl-CoA => trans-2,3-Dehydroacyl-CoA. (3S)-3-Hydroxyacyl-CoA <=> trans-2,3-Dehydroacyl-CoA + H2O (R02685, EC 4.2.1.17). Catalysed by enoyl-CoA hydratase: Echs1; enoyl-CoA hydratase / long-chain 3-hydroxyacyl-CoA dehydrogenase: Mtpalpha.
4. trans-2,3-Dehydroacyl-CoA => Acyl-CoA. Acyl-CoA + NADP+ <=> trans-2,3-Dehydroacyl-CoA + NADPH + H+ (R07162, EC 1.3.1.38). Catalysed by mitochondrial enoyl-[acyl-carrier protein] reductase / trans-2-enoyl-CoA reductase: 120902700.
5. From the substrate of step 1: Butanoyl-CoA + Acetyl-CoA <=> 3-Oxohexanoyl-CoA. Reaction R01177 (Acat1, Acat2, yip2, Mtpbeta), as in step 24 of module M00087.
6. 3-Oxohexanoyl-CoA <=> (S)-Hydroxyhexanoyl-CoA. Reaction R04748 (120900043, 120900044, Mtpalpha), as in step 23 of module M00087.
7. (S)-Hydroxyhexanoyl-CoA <=> trans-Hex-2-enoyl-CoA. Reaction R04749 (Echs1, Mtpalpha), as in step 22 of module M00087.
8. trans-Hex-2-enoyl-CoA <=> Hexanoyl-CoA. trans-Hex-2-enoyl-CoA + NADPH + H+ <=> Hexanoyl-CoA + NADP+ (R06985, EC 1.3.1.38). Catalysed by mitochondrial enoyl-[acyl-carrier protein] reductase / trans-2-enoyl-CoA reductase: 120902700.
9. Hexanoyl-CoA + Acetyl-CoA <=> 3-Oxooctanoyl-CoA. Reaction R04747 (yip2, Mtpbeta), as in step 20 of module M00087.
10. 3-Oxooctanoyl-CoA <=> (S)-3-Hydroxyoctanoyl-CoA. Reaction R04745 (120900043, 120900044, Mtpalpha), as in step 19 of module M00087.
11. (S)-3-Hydroxyoctanoyl-CoA <=> trans-Oct-2-enoyl-CoA. Reaction R04746 (Echs1, Mtpalpha), as in step 18 of module M00087.
12. trans-Oct-2-enoyl-CoA <=> Octanoyl-CoA. Octanoyl-CoA + NADP+ <=> trans-Oct-2-enoyl-CoA + NADPH + H+ (R03776, EC 1.3.1.38). Catalysed by mitochondrial enoyl-[acyl-carrier protein] reductase / trans-2-enoyl-CoA reductase: 120902700.
13. Octanoyl-CoA + Acetyl-CoA <=> 3-Oxodecanoyl-CoA. Reaction R03778 (yip2, Mtpbeta), as in step 16 of module M00087.
14. 3-Oxodecanoyl-CoA <=> (S)-Hydroxydecanoyl-CoA. Reaction R04743 (120900043, 120900044, Mtpalpha), as in step 15 of module M00087.
15. (S)-Hydroxydecanoyl-CoA <=> trans-Dec-2-enoyl-CoA. Reaction R04744 (Echs1, Mtpalpha), as in step 14 of module M00087.
16. trans-Dec-2-enoyl-CoA <=> Decanoyl-CoA. Decanoyl-CoA + NADP+ <=> trans-Dec-2-enoyl-CoA + NADPH + H+ (R04753, EC 1.3.1.38). Catalysed by mitochondrial enoyl-[acyl-carrier protein] reductase / trans-2-enoyl-CoA reductase: 120902700.
17. Decanoyl-CoA + Acetyl-CoA <=> 3-Oxododecanoyl-CoA. Reaction R04742 (yip2, Mtpbeta), as in step 12 of module M00087.
18. 3-Oxododecanoyl-CoA <=> (S)-3-Hydroxydodecanoyl-CoA. Reaction R04741 (120900043, 120900044, Mtpalpha), as in step 11 of module M00087.
19. (S)-3-Hydroxydodecanoyl-CoA <=> 2-trans-Dodecenoyl-CoA. Reaction R04170 (Echs1, Mtpalpha), as in step 10 of module M00087.
20. 2-trans-Dodecenoyl-CoA <=> Lauroyl-CoA. Lauroyl-CoA + NADP+ <=> 2-trans-Dodecenoyl-CoA + NADPH + H+ (R03856, EC 1.3.1.38). Catalysed by mitochondrial enoyl-[acyl-carrier protein] reductase / trans-2-enoyl-CoA reductase: 120902700.
21. Lauroyl-CoA + Acetyl-CoA <=> 3-Oxotetradecanoyl-CoA. Reaction R03858 (yip2, Mtpbeta), as in step 8 of module M00087.
22. 3-Oxotetradecanoyl-CoA <=> (S)-3-Hydroxytetradecanoyl-CoA. Reaction R04739 (120900043, 120900044, Mtpalpha), as in step 7 of module M00087.
23. (S)-3-Hydroxytetradecanoyl-CoA <=> trans-Tetradec-2-enoyl-CoA. Reaction R04740 (Echs1, Mtpalpha), as in step 6 of module M00087.
24. trans-Tetradec-2-enoyl-CoA <=> Tetradecanoyl-CoA. Tetradecanoyl-CoA + NADP+ <=> trans-Tetradec-2-enoyl-CoA + NADPH + H+ (R03989, EC 1.3.1.38). Catalysed by mitochondrial enoyl-[acyl-carrier protein] reductase / trans-2-enoyl-CoA reductase: 120902700.
25. Tetradecanoyl-CoA + Acetyl-CoA <=> 3-Oxopalmitoyl-CoA. Reaction R03991 (yip2, Mtpbeta), as in step 4 of module M00087.
26. 3-Oxopalmitoyl-CoA <=> (S)-3-Hydroxyhexadecanoyl-CoA. Reaction R04737 (120900043, 120900044, Mtpalpha), as in step 3 of module M00087.
27. (S)-3-Hydroxyhexadecanoyl-CoA <=> trans-Hexadec-2-enoyl-CoA. Reaction R04738 (Echs1, Mtpalpha), as in step 2 of module M00087.
28. trans-Hexadec-2-enoyl-CoA <=> Palmitoyl-CoA. Palmitoyl-CoA + NADP+ <=> trans-Hexadec-2-enoyl-CoA + NADPH + H+ (R01278, EC 1.3.1.38). Catalysed by mitochondrial enoyl-[acyl-carrier protein] reductase / trans-2-enoyl-CoA reductase: 120902700.

N-glycan precursor biosynthesis (module M00055, complete in this genome)
1. Dolichyl phosphate <=> N-Acetyl-D-glucosaminyldiphosphodolichol. UDP-N-acetyl-alpha-D-glucosamine + Dolichyl phosphate <=> UMP + N-Acetyl-D-glucosaminyldiphosphodolichol (R05969, EC 2.7.8.15). Catalysed by UDP-N-acetylglucosamine--dolichyl-phosphate N-acetylglucosaminephosphotransferase: Alg7 (120904820).
2. N-Acetyl-D-glucosaminyldiphosphodolichol <=> N,N'-Chitobiosyldiphosphodolichol. UDP-N-acetyl-D-glucosamine + N-Acetyl-D-glucosaminyldiphosphodolichol <=> UDP + N,N'-Chitobiosyldiphosphodolichol (R05970, EC 2.4.1.141). Catalysed by beta-1,4-N-acetylglucosaminyltransferase: Alg13 (120895562); beta-1,4-N-acetylglucosaminyltransferase: Alg14 (120894216).
3. N,N'-Chitobiosyldiphosphodolichol <=> (GlcNAc)2 (Man)1 (PP-Dol)1. GDP-D-mannose + N,N'-Chitobiosyldiphosphodolichol <=> GDP + G00003 (R05972, EC 2.4.1.142). Catalysed by beta-1,4-mannosyltransferase: Alg1 (120896784).
4. (GlcNAc)2 (Man)1 (PP-Dol)1 <=> (GlcNAc)2 (Man)2 (PP-Dol)1. GDP-D-mannose + G00003 <=> GDP + G00004 (R05973, EC 2.4.1.132). Catalysed by alpha-1,3/alpha-1,6-mannosyltransferase: Alg2 (120896938).
5. (GlcNAc)2 (Man)2 (PP-Dol)1 <=> (GlcNAc)2 (Man)3 (PP-Dol)1. GDP-D-mannose + G00004 <=> GDP + G00005 (R06238, EC 2.4.1.257). Catalysed by alpha-1,3/alpha-1,6-mannosyltransferase: Alg2.
6. (GlcNAc)2 (Man)3 (PP-Dol)1 <=> (GlcNAc)2 (Man)4 (PP-Dol)1. G00005 + GDP-D-mannose <=> G10526 + GDP (R06127, EC 2.4.1.131). Catalysed by alpha-1,2-mannosyltransferase: Alg11 (120900168).
7. (GlcNAc)2 (Man)4 (PP-Dol)1 <=> (GlcNAc)2 (Man)5 (PP-Dol)1. G10526 + GDP-D-mannose <=> G00006 + GDP (R06128, EC 2.4.1.131). Catalysed by alpha-1,2-mannosyltransferase: Alg11.
8. (GlcNAc)2 (Man)5 (PP-Dol)1 <=> (GlcNAc)2 (Man)6 (PP-Dol)1. Dolichyl phosphate D-mannose + G00006 <=> Dolichyl phosphate + G10595 (R06258, EC 2.4.1.258). Catalysed by alpha-1,3-mannosyltransferase: Alg3 (120895199).
9. (GlcNAc)2 (Man)6 (PP-Dol)1 <=> (GlcNAc)2 (Man)7 (PP-Dol)1. Dolichyl phosphate D-mannose + G10595 <=> Dolichyl phosphate + G10596 (R06259, EC 2.4.1.259). Catalysed by alpha-1,2-mannosyltransferase: Alg9 (120908352).
10. (GlcNAc)2 (Man)7 (PP-Dol)1 <=> (GlcNAc)2 (Man)8 (PP-Dol)1. Dolichyl phosphate D-mannose + G10596 <=> Dolichyl phosphate + G10597 (R06260, EC 2.4.1.260). Catalysed by alpha-1,6-mannosyltransferase: Alg12 (120905777).
11. (GlcNAc)2 (Man)8 (PP-Dol)1 <=> (GlcNAc)2 (Man)9 (PP-Dol)1. Dolichyl phosphate D-mannose + G10597 <=> Dolichyl phosphate + G00007 (R06261, EC 2.4.1.261). Catalysed by alpha-1,2-mannosyltransferase: Alg9.
12. From the substrate of step 1: Dolichyl phosphate <=> Dolichyl beta-D-glucosyl phosphate. UDP-glucose + Dolichyl phosphate <=> UDP + Dolichyl beta-D-glucosyl phosphate (R01005, EC 2.4.1.117). Catalysed by dolichyl-phosphate beta-glucosyltransferase: wol (120903892).
13. Dolichyl beta-D-glucosyl phosphate + (GlcNAc)2 (Man)9 (PP-Dol)1 <=> (Glc)1 (GlcNAc)2 (Man)9 (PP-Dol)1. Dolichyl D-glucosyl phosphate + G00007 <=> Dolichyl phosphate + G10598 (R06262, EC 2.4.1.267). Catalysed by alpha-1,3-glucosyltransferase: gny (120902078).
14. (Glc)1 (GlcNAc)2 (Man)9 (PP-Dol)1 <=> (Glc)2 (GlcNAc)2 (Man)9 (PP-Dol)1. Dolichyl D-glucosyl phosphate + G10598 <=> Dolichyl phosphate + G10599 (R06263, EC 2.4.1.265). Catalysed by alpha-1,3-glucosyltransferase: xit (120898828).
15. (Glc)2 (GlcNAc)2 (Man)9 (PP-Dol)1 <=> (Glc)3 (GlcNAc)2 (Man)9 (PP-Dol)1. Dolichyl D-glucosyl phosphate + G10599 <=> Dolichyl phosphate + G00008 (R06264, EC 2.4.1.256). Catalysed by alpha-1,2-glucosyltransferase: Alg10 (120896014).

Citrate cycle (TCA cycle, Krebs cycle) (module M00009, complete in this genome)
1. Acetyl-CoA + Oxaloacetate <=> Citrate. Citrate + CoA <=> Acetyl-CoA + H2O + Oxaloacetate (R00351, EC 2.3.3.1). Catalysed by citrate synthase: kdn (120899661).
2. Citrate <=> Isocitrate. Citrate <=> cis-Aconitate + H2O (R01325, EC 4.2.1.3). Catalysed by aconitate hydratase: 120895203, 120900833. Then: Isocitrate <=> cis-Aconitate + H2O (R01900, EC 4.2.1.3). Catalysed by aconitate hydratase: 120895203, 120900833. Alternatively: Citrate <=> Isocitrate (R01324, EC 4.2.1.3). Catalysed by aconitate hydratase: 120895203, 120900833.
3. Isocitrate <=> 2-Oxoglutarate. Isocitrate + NADP+ <=> Oxalosuccinate + NADPH + H+ (R01899, EC 1.1.1.42). Catalysed by isocitrate dehydrogenase: 120897465, 120900072. Then: Oxalosuccinate <=> 2-Oxoglutarate + CO2 (R00268, EC 1.1.1.42). Catalysed by isocitrate dehydrogenase: 120897465, 120900072. Alternatively: Isocitrate + NADP+ <=> 2-Oxoglutarate + CO2 + NADPH + H+ (R00267, EC 1.1.1.42). Catalysed by isocitrate dehydrogenase: 120897465, 120900072. Alternatively: Isocitrate + NAD+ <=> 2-Oxoglutarate + CO2 + NADH + H+ (R00709, EC 1.1.1.41). Catalysed by isocitrate dehydrogenase (NAD+): Idh3a (120894020), Idh3b (120899982), Idh3g (120907948).
4. 2-Oxoglutarate + Enzyme N6-(lipoyl)lysine => [Dihydrolipoyllysine-residue succinyltransferase] S-succinyldihydrolipoyllysine. 2-Oxoglutarate + Thiamin diphosphate <=> 3-Carboxy-1-hydroxypropyl-ThPP + CO2 (R00621, EC 1.2.4.2). Catalysed by 2-oxoglutarate dehydrogenase E1 component: 120895189. Then: 3-Carboxy-1-hydroxypropyl-ThPP + Enzyme N6-(lipoyl)lysine <=> [Dihydrolipoyllysine-residue succinyltransferase] S-succinyldihydrolipoyllysine + Thiamin diphosphate (R03316, EC 1.2.4.2). Catalysed by 2-oxoglutarate dehydrogenase E1 component: 120895189. Alternatively: 2-Oxoglutarate + Enzyme N6-(lipoyl)lysine <=> [Dihydrolipoyllysine-residue succinyltransferase] S-succinyldihydrolipoyllysine + CO2 (R01700, EC 1.2.4.2). Catalysed by 2-oxoglutarate dehydrogenase E1 component: 120895189.
5. [Dihydrolipoyllysine-residue succinyltransferase] S-succinyldihydrolipoyllysine => Succinyl-CoA + Enzyme N6-(dihydrolipoyl)lysine. Succinyl-CoA + Enzyme N6-(dihydrolipoyl)lysine <=> CoA + [Dihydrolipoyllysine-residue succinyltransferase] S-succinyldihydrolipoyllysine (R02570, EC 2.3.1.61). Catalysed by 2-oxoglutarate dehydrogenase E2 component (dihydrolipoamide succinyltransferase): 120894634.
6. Enzyme N6-(dihydrolipoyl)lysine <=> Enzyme N6-(lipoyl)lysine. Enzyme N6-(dihydrolipoyl)lysine + NAD+ <=> Enzyme N6-(lipoyl)lysine + NADH + H+ (R07618, EC 1.8.1.4). Catalysed by dihydrolipoyl dehydrogenase: 120904676.
7. Succinyl-CoA <=> Succinate. GTP + Succinate + CoA <=> GDP + Orthophosphate + Succinyl-CoA (R00432, EC 6.2.1.4). Catalysed by succinyl-CoA synthetase alpha subunit: Scsalpha1 (120893419); succinyl-CoA synthetase beta subunit: ScsbetaG (120893815), ScsbetaA (120908404). Alternatively: ITP + Succinate + CoA <=> IDP + Orthophosphate + Succinyl-CoA (R00727, EC 6.2.1.4). Catalysed by succinyl-CoA synthetase alpha subunit: Scsalpha1; succinyl-CoA synthetase beta subunit: ScsbetaG, ScsbetaA.
8. Succinate <=> Fumarate. Quinone + Succinate <=> Hydroquinone + Fumarate (R02164, EC 1.3.5.1). Catalysed by succinate dehydrogenase (ubiquinone) flavoprotein subunit: SdhA (120904569); succinate dehydrogenase (ubiquinone) iron-sulfur subunit: SdhB (120894132); succinate dehydrogenase (ubiquinone) cytochrome b560 subunit: 120905140; succinate dehydrogenase (ubiquinone) membrane anchor subunit: SdhD (120905463).
9. Fumarate <=> (S)-Malate. (S)-Malate <=> Fumarate + H2O (R01082, EC 4.2.1.2). Catalysed by fumarate hydratase, class II: 120903214.
10. (S)-Malate <=> Oxaloacetate. (S)-Malate + NAD+ <=> Oxaloacetate + NADH + H+ (R00342, EC 1.1.1.37). Catalysed by malate dehydrogenase: Mdh1 (120905161); malate dehydrogenase: Mdh2 (120895411).

Pentose phosphate pathway (Pentose phosphate cycle) (module M00004, complete in this genome)
1. beta-D-Glucose 6-phosphate <=> D-Glucono-1,5-lactone 6-phosphate. beta-D-Glucose 6-phosphate + NADP+ <=> D-Glucono-1,5-lactone 6-phosphate + NADPH + H+ (R02736, EC 1.1.1.363, 1.1.1.49). Catalysed by glucose-6-phosphate 1-dehydrogenase: Zw (120904296). Alternatively: beta-D-Glucose 6-phosphate + NAD+ <=> D-Glucono-1,5-lactone 6-phosphate + NADH + H+ (R10907, EC 1.1.1.363). Catalysed by glucose-6-phosphate 1-dehydrogenase: Zw.
2. D-Glucono-1,5-lactone 6-phosphate <=> 6-Phospho-D-gluconate. D-Glucono-1,5-lactone 6-phosphate + H2O <=> 6-Phospho-D-gluconate (R02035, EC 3.1.1.31). Catalysed by 6-phosphogluconolactonase: 120901520.
3. 6-Phospho-D-gluconate <=> D-Ribulose 5-phosphate. 6-Phospho-D-gluconate + NADP+ <=> D-Ribulose 5-phosphate + CO2 + NADPH + H+ (R01528, EC 1.1.1.44). Catalysed by 6-phosphogluconate dehydrogenase: Pgd (120906537). Alternatively: 6-Phospho-D-gluconate + NAD+ <=> D-Ribulose 5-phosphate + CO2 + NADH + H+ (R10221, EC 1.1.1.343). Catalysed by 6-phosphogluconate dehydrogenase: Pgd.
4. D-Ribulose 5-phosphate <=> D-Xylulose 5-phosphate (R01529, EC 5.1.3.1). Catalysed by ribulose-phosphate 3-epimerase: Rpe (120893423).
5. From the product of step 3: D-Ribulose 5-phosphate <=> D-Ribose 5-phosphate. D-Ribose 5-phosphate <=> D-Ribulose 5-phosphate (R01056, EC 5.3.1.6). Catalysed by ribose 5-phosphate isomerase A: Rpi (120899997).
6. D-Ribose 5-phosphate + D-Xylulose 5-phosphate <=> Sedoheptulose 7-phosphate + D-Glyceraldehyde 3-phosphate. Sedoheptulose 7-phosphate + D-Glyceraldehyde 3-phosphate <=> D-Ribose 5-phosphate + D-Xylulose 5-phosphate (R01641, EC 2.2.1.1). Catalysed by transketolase: 120900195.
